AGORA2 Acinetobacter sp SH024: Nucleotide salvage pathway
Organism: Acinetobacter sp SH024
3 reactions and 2 genes.

reaction | equation | compartment | EC | gene rule | PMID
GUAPRT: Guanine Phosphoribosyltransferase | Guanine + 5-Phospho-alpha-D-ribose 1-diphosphate → GMP + Diphosphate | cytosol | 2.4.2.22, 2.4.2.7, 2.4.2.8 | HMPREF0013_RS23695 | -
HXPRT: Hypoxanthine Phosphoribosyltransferase (Hypoxanthine) | Hypoxanthine + 5-Phospho-alpha-D-ribose 1-diphosphate → IMP + Diphosphate | cytosol | 2.4.2.8 | HMPREF0013_RS23695 | -
UPPRT: uracil phosphoribosyltransferase | 5-Phospho-alpha-D-ribose 1-diphosphate + uracil → Diphosphate + UMP | cytosol | 2.4.2.9 | HMPREF0013_RS12190 and unknown gene | -